KBase model GCF_000007785.1: Porphyrin and chlorophyll metabolism
Organism: Enterococcus faecalis V583
18 reactions and 5 genes.
The model file names no subsystems; reactions are grouped by the subsystem or pathway that their identifiers have in BiGG, VMH, KEGG or MetaCyc, so a group may be only a fragment of its pathway.

reaction | equation | compartment | EC | gene rule | PMID
L-Glutamate:tRNA(Glu) ligase (AMP-forming) | ATP + L-Glutamate + tRNA-Glu -> PPi + AMP + H+ + L-Glutamyl-tRNA-Glu | cytosol | 6.1.1.17, 6.1.1.24 | EF0043 | -
Fe(II):oxygen oxidoreductase | O2 + 4 H+ + 4 Fe2+ <-> 2 H2O + 4 fe3 | cytosol | 1.16.3.1 | EF0606 and EF3233 | -
ATP:cobinamide Cobeta-adenosyltransferase | ATP + H+ + Cobinamide -> Triphosphate + Adenosyl cobinamide | cytosol | 2.5.1.17 | - | -
Adenosyl cobinamide kinase | ATP + Adenosyl cobinamide -> ADP + H+ + Adenosyl cobinamide phosphate | cytosol | 2.7.1.156 | - | -
Adenosyl cobinamide phosphate guanyltransferase | GTP + Adenosyl cobinamide phosphate -> PPi + H+ + Adenosylcobinamide-GDP | cytosol | 2.7.7.62 | - | -
Adenosylcobalamin 5'-phosphate synthase | alpha-Ribazole + Adenosylcobinamide-GDP -> H+ + GMP + Calomide | cytosol | 2.7.8.26 | - | -
5-aminolevulinate hydro-lyase (adding 5-aminolevulinate and cyclizing; porphobilinogen-forming) | 2 5-Aminolevulinate -> 2 H2O + H+ + Porphobilinogen | cytosol | 4.2.1.24 | - | -
porphobilinogen:(4-[2-carboxyethyl]-3-[carboxymethyl]pyrrol-2-yl)methyltransferase (hydrolysing) | H2O + 4 Porphobilinogen -> 4 NH3 + Hydroxymethylbilane | cytosol | 2.5.1.61, 4.3.1.8 | - | -
Hydroxymethylbilane hydro-lyase(cyclizing) | Hydroxymethylbilane -> H2O + UroporphyrinogenIII | cytosol | 4.2.1.75 | - | -
Uroporphyrinogen-III carboxy-lyase | 4 H+ + UroporphyrinogenIII -> 4 CO2 + CoproporphyrinogenIII | cytosol | 4.1.1.37 | - | -
Coproporphyrinogen:oxygen oxidoreductase(decarboxylating) | O2 + 2 H+ + CoproporphyrinogenIII <-> 2 H2O + 2 CO2 + ProtoporphyrinogenIX | cytosol | 1.3.3.3 | EF1305 | -
Protoporphyrinogen-IX:oxygen oxidoreductase | 3 O2 + 2 ProtoporphyrinogenIX -> 6 H2O + 2 Protoporphyrin | cytosol | 1.3.3.4 | - | -
protoheme ferro-lyase (protoporphyrin-forming) | Protoporphyrin + Fe2+ <-> Heme + 2 H+ | cytosol | 4.99.1.1 | EF1989 | -
S-Adenosyl-L-methionine:uroporphyrin-III C-methyltransferase | 2 S-Adenosyl-L-methionine + UroporphyrinogenIII -> 2 S-Adenosyl-homocysteine + H+ + Precorrin 2 | cytosol | 2.1.1.107 | - | -
S-Adenosyl-L-methionine:uroporphyrin-III C-methyltransferase | NAD + Precorrin 2 -> NADH + 2 H+ + Sirohydrochlorin | cytosol | 1.3.1.76 | - | -
S-Adenosyl-L-methionine:uroporphyrin-III C-methyltransferase | Sirohydrochlorin + Fe2+ -> 2 H+ + Siroheme | cytosol | 4.99.1.4 | - | -
Nicotinate-nucleotide:dimethylbenzimidazole phospho-D-ribosyltransferase | Nicotinate ribonucleotide + Dimethylbenzimidazole -> H+ + Niacin + alpha-Ribazole 5'-phosphate | cytosol | 2.4.2.21 | - | -
alpha-ribazole 5-phosphate phosphatase | H2O + alpha-Ribazole 5'-phosphate -> Phosphate + alpha-Ribazole | cytosol | 3.1.3.73 | - | -

Genes: EF0043, EF1305, EF0606, EF3233, EF1989